Path2Models BMID000000141524: Ascorbate and aldarate metabolism
Organism: Thiomonas intermedia (strain K12)
2 reactions and 3 genes.
The model assigns no subsystems; reactions are grouped by the KEGG pathway of their KEGG reaction, so a group may be only a fragment of its pathway. Arrows are two-way because the pipeline did not curate directions.

reaction | equation | compartment | EC | gene rule | PMID
UDP-glucose:NAD+ 6-oxidoreductase | H2O + UDP-D-glucose(2-) + 2 NAD(+) <=> 3 H(+) + 2 NADH(2-) + UDP-alpha-D-glucuronate(3-) | intracellular | 1.1.1.22 | Tint_1149 or MetaCyc_GH6C_1163_MONOMER | -
R07671 | ascorbate + Protein N(pi)-phospho-L-histidine <=> Protein histidine + L-ascorbate-6-phosphate | intracellular | 2.7.1.69 | Tint_0826 | -